Phosphatidylethanolamine Biosynthesis PE(18:4(6Z,9Z,12Z,15Z)/16:0) (SMP0131422, PW133090)

Organism: Mus musculus
Category: Metabolite Pathway / Metabolic
Propagated by homology from PW016249

Summary:
Phosphatidylethanolamines (PE) are a class of phospholipids that incorporate a phosphoric acid headgroup into a diacylglycerol backbone. They are the second most abundant phospholipid in eukaryotic cell membranes, and contrary to phosphatidylcholine, it is concentrated with phosphatidylserine in the cell membrane's inner leaflet. In Homo sapiens, there exist two phosphatidylethanolamine biosynthesis pathways. In the visualization, all enzymes that are dark green in colour are membrane-localized. The first pathway synthesizes phosphatidylethanolamine from ethanolamine via the Kennedy pathway. First, the cytosol-localized enzyme choline/ethanolamine kinase catalyzes the conversion of choline into phosphocholine. Second, choline-phosphate cytidylyltransferase, localized to the endoplasmic reticulum membrane, catalyzes the conversion of phosphocholine to CDP-choline. Last, choline/ethanolaminephosphotransferase catalyzes phosphatidylcholine biosynthesis from CDP-choline. It requires either magnesium or manganese ions as cofactors. Phosphatidylethanolamine is also synthesized from phosphatidylserine at the mitochondrial inner membrane by phosphatidylserine decarboxylase. Phosphatidylserine, itself, is synthesized using a base-exchange reaction with phosphatidylcholine. This reaction is catalyzed by phosphatidylserine synthase which is located in the endoplasmic reticulum membrane.

Proteins:
Ethanolamine-phosphate cytidylyltransferase (Pcyt2, Q922E4)

Metabolites:
Adenosine diphosphate; Adenosine triphosphate; Carbon dioxide; CDP-ethanolamine; Choline; Cytidine monophosphate; Cytidine triphosphate; DG(18:4(6Z,9Z,12Z,15Z)/16:0/0:0); Ethanolamine; Hydrogen Ion; L-Serine; O-Phosphoethanolamine; PC(18:4(6Z,9Z,12Z,15Z)/16:0); PE(18:4(6Z,9Z,12Z,15Z)/16:0); Phosphatidylcholine; PS(18:4(6Z,9Z,12Z,15Z)/16:0); Pyrophosphate

Reactions among these elements:
1. Ethanolamine + Adenosine triphosphate => O-Phosphoethanolamine + Adenosine diphosphate + Hydrogen Ion; catalyst: Choline/ethanolamine kinase (Chka)
2. Cytidine triphosphate + O-Phosphoethanolamine => Pyrophosphate + CDP-ethanolamine; catalyst: Ethanolamine-phosphate cytidylyltransferase (Pcyt2)
3. CDP-ethanolamine + DG(18:4(6Z,9Z,12Z,15Z)/16:0/0:0) => Cytidine monophosphate + PE(18:4(6Z,9Z,12Z,15Z)/16:0); catalyst: Choline/ethanolaminephosphotransferase
4. PC(18:4(6Z,9Z,12Z,15Z)/16:0) + L-Serine => Choline + PS(18:4(6Z,9Z,12Z,15Z)/16:0); catalyst: Phosphatidylserine synthase
5. PS(18:4(6Z,9Z,12Z,15Z)/16:0) => PE(18:4(6Z,9Z,12Z,15Z)/16:0) + Carbon dioxide; catalyst: Phosphatidylserine decarboxylase

References:
PMID 9714798, PMID 10706593, PMID 19468303, PMID 15489334, PMID 21183079, PMID 9516423